Reactions with no subsystem in an organism or community that the file does not name
Subsystem of iPfu, Genome-scale metabolic model of Pyrococcus furiosus Strain DSM 3638 (zhanglab/GEM-iPfu), a genome-scale metabolic model of an organism or community that the file does not name. It holds 113 reactions and 87 genes.

- 0.01338 Biomass + H2O + ATP → ADP + Phosphate in the cytosol. GAM_biomass, no gene assigned. "GAM calibrated as 74.73 mmol ATP/gCDW. Calculate the coefficient on Biomass in this equation as 1/74.73"
- H2O + ATP → ADP + Phosphate in the cytosol. nongrowth associated ATP maintenance, no gene assigned. PMID 28133437. "In absence of measurements for the NGAM, it is often assumed to be some fraction of the GAM (for example, 2.5% the GAM reaction in the 2006 M. barkeri model by Feist et al.)."
- Pyruvate (Pyr) → CO2 + Acetaldehyde in the cytosol. Pyruvate ferredoxin oxidoreductase (POR) (EC 1.2.7.1, 1.2.7.11), encoded by PF0971 and PF0967 and PF0966 and PF0965. PMID 9275170. "Pfu native POR also catalyzes a CoA-dependent, anaerobic, nonoxidative decarboxylation of pyruvate to acetaldehyde and CO2, as shown in the reference (PMID 9275170). This activity did not require the addition of Fd."
- ATP + ADP → Phosphate + P1,P4-Bis(5'-adenosyl)tetraphosphate in the cytosol. ADP:ATP adenylyltransferase (EC 2.7.7.53), encoded by PF0008.
- H2O + 4 UDPglucose → 4 UDP + Amylose(n=4) in the cytosol. UDP-glucose:glycogen 4-alpha-D-glucosyltransferase (EC 2.4.1.11, 2.4.1.242), encoded by PF2044.
- 2 Amylose(n=4) → H2O + Starch (n=4) in the cytosol. 1,4-alpha-D-Glucan:1,4-alpha-D-glucan 6-alpha-D-(1,4-alpha-D-glucano)-transferase (EC 2.4.1.18), encoded by PF1393.
- 3 H2O + Starch (n=4) → 4 Maltose in the cytosol. Alpha-amylase (EC 3.2.1.1), encoded by PF0477. PMID 9195939. "this reaction is simplified by removing the compound dextrin (C00721), from starch to maltose."
- UDP-N-acetyl-D-glucosamine ⇌ UDP-N-acetyl-D-mannosamine in the cytosol. UDP-N-acetyl-D-glucosamine 2-epimerase (EC 5.1.3.14), encoded by PF1630.
- H2O + 2 NAD + UDP-N-acetyl-D-mannosamine ⇌ 2 NADH + 2 Proton (H+) + UDP-N-acetyl-D-mannosaminouronate (UDP_ManNAcA) in the cytosol. UDP-N-acetyl-alpha-D-mannosamine:NAD+ 6-oxidoreductase (EC 1.1.1.336), encoded by PF1631.
- NAD + L-Glycine (Gly-L) + 5,6,7,8-Tetrahydrofolate (THF) ⇌ NADH + CO2 + Ammonia + Proton (H+) + 5,10-Methylenetetrahydrofolate (MLTHF) in the cytosol. glycine synthase (EC 1.4.4.2, 1.8.1.4, 2.1.2.10), encoded by PF1492 or (PF1999 and PF2000). PMID 18941301. "Set this reaction reversible based on PMID 18941301"
- Proton (H+) + Folinic acid ⇌ H2O + 5,10-Methenyltetrahydrofolate in the cytosol. S-Aminomethyldihydrolipoylprotein:(6S)-tetrahydrofolate aminomethyltransferase (ammonia-forming) (EC 2.1.2.10), encoded by PF1341.
- H2O + 5,10-Methenyltetrahydrofolate + N1-(5-Phospho-D-ribosyl)glycinamide (GAR) → Proton (H+) + 5,6,7,8-Tetrahydrofolate (THF) + N2-Formyl-N1-(5-phospho-D-ribosyl)glycinamide (FGAR) in the cytosol. phosphoribosylglycinamide formyltransferase (EC 2.1.2.2), encoded by PF0430.
- NADH + Proton (H+) + 2-Dehydropantoate (DHPA) ⇌ NAD + (R)-Pantoate (Pant) in the cytosol. Archaeal ketopantoate reductase (KPR) (EC 1.1.1.169), encoded by PF1396. PMID 23941541. "change NADP(H) to NAD(H) based on literature"
- NADPH + Proton (H+) + 5,10-Methylenetetrahydrofolate (MLTHF) + dUMP ⇌ NADP + 5,6,7,8-Tetrahydrofolate (THF) + dTMP in the cytosol. 5,10-methylenetetrahydrofolate,NADPH:dUMP C-methyltransferase (EC 2.1.1.148), encoded by PF0540. PMID 12029065.
- 5,6,7,8-Tetrahydrofolate (THF) + S-Aminomethyldihydrolipoylprotein ⇌ Ammonia + 5,10-Methylenetetrahydrofolate (MLTHF) + Dihydrolipoylprotein in the cytosol. S-aminomethyldihydrolipoylprotein:(6S)-tetrahydrofolate aminomethyltransferase (ammonia-forming) (EC 2.1.2.10), encoded by PF1341.
- Coenzyme A (CoA) + 2 Oxidized ferredoxin (2[4Fe-4S]) (Fdox) + 2-Oxoisovalerate (OxoIV) ⇌ CO2 + 2 Proton (H+) + 2 Reduced ferredoxin (2[4Fe-4S]) (Fdred) + Isobutyryl-CoA (ibcoa) in the cytosol. 3-methyl-2-oxobutanoate:ferredoxin oxidoreductase (VOR) (EC 1.2.7.7), encoded by PF0970 and PF0969 and PF0968. PMID 25157082.
- H2O + NAD + 6-Thioinosine-5'-monophosphate ⇌ NADH + Proton (H+) + 6-Thioxanthine 5'-monophosphate in the cytosol. Inosine monophosphate dehydrogenase (IMPDH) (EC 1.1.1.205), encoded by PF0285. PMID 8890736.
- Coenzyme A (CoA) + 2 Oxidized ferredoxin (2[4Fe-4S]) (Fdox) + 4-Methyl-2-oxopentanoate ⇌ CO2 + 2 Proton (H+) + 2 Reduced ferredoxin (2[4Fe-4S]) (Fdred) + Isovaleryl-CoA (IvCoA) in the cytosol. 4-methyl-2-oxopentanoate:ferredoxin oxidoreductase (VOR) (EC 1.2.7.7), encoded by PF0970 and PF0969 and PF0968. PMID 25157082.
- Coenzyme A (CoA) + 2 Oxidized ferredoxin (2[4Fe-4S]) (Fdox) + (S)-3-Methyl-2-oxopentanoate (OxoIC) ⇌ CO2 + 2 Proton (H+) + 2 Reduced ferredoxin (2[4Fe-4S]) (Fdred) + (S)-2-Methylbutanoyl-CoA (mbcoa) in the cytosol. (S)-3-methyl-2-oxopentanoate:ferredoxin oxidoreductase (VOR) (EC 1.2.7.7), encoded by PF0970 and PF0969 and PF0968. PMID 25157082.
- NADH + S-Adenosyl-L-methionine (SAM) + GTP + Proton (H+) ⇌ NAD + L-Methionine (Met-L) + 5'-Deoxyadenosine + (8S)-3',8-Cyclo-7,8-dihydroguanosine 5'-triphosphate in the cytosol. GTP 3,8-cyclase [(8S)-3,8-cyclo-7,8-dihydroguanosine 5-triphosphate-forming] (EC 4.1.99.22), encoded by PF0090.
- 2 S-Adenosyl-L-methionine (SAM) + Hydrogen sulfide + Dethiobiotin ⇌ 2 L-Methionine (Met-L) + Biotin + 2 5'-Deoxyadenosine in the cytosol. dethiobiotin:sulfur sulfurtransferase (EC 2.8.1.6), encoded by PF0144.
- L-Homocysteine + 5-Methyltetrahydropteroyltri-L-glutamate ⇌ L-Methionine (Met-L) + Tetrahydropteroyltri-L-glutamate in the cytosol. 5-Methyltetrahydropteroyltri-L-glutamate:L-homocysteine S-methyltransferase (EC 2.1.1.14), encoded by PF1269.
- S-Adenosyl-L-methionine (SAM) + Dihydroflavodoxin + Protein glycine ⇌ L-Methionine (Met-L) + 5'-Deoxyadenosine + Flavodoxin semiquinone + Protein glycin-2-yl radical in the cytosol. Protein-glycine,dihydroflavodoxin:S-adenosyl-L-methionine oxidoreductase (S-adenosyl-L-methionine cleaving) (EC 1.97.1.4), encoded by PF1972 or PF1397.
- 5-Methyltetrahydropteroyltri-L-glutamate + Selenohomocysteine ⇌ Tetrahydropteroyltri-L-glutamate + L-Selenomethionine in the cytosol. 5-methyltetrahydropteroyltri-L-glutamate:L-selenohomocysteine Se-methyltransferase (EC 2.1.1.13, 2.1.1.14), encoded by PF1269.
- H2O + (8S)-3',8-Cyclo-7,8-dihydroguanosine 5'-triphosphate ⇌ Diphosphate + Cyclic pyranopterin phosphate in the cytosol. (8S)-3,8-cyclo-7,8-dihydroguanosine 5-triphosphate lyase (cyclic pyranopterin phosphate-forming) (EC 4.6.1.17), encoded by PF1854.
- 2 Thiocarboxy-[sulfur-carrier protein] + Cyclic pyranopterin phosphate ⇌ Molybdopterin + 2 Sulfur-carrier protein in the cytosol. thiocarboxylated molybdopterin synthase:cyclic pyranopterin phosphate sulfurtransferase (EC 2.8.1.12), encoded by PF0100.
- ATP + Molybdopterin ⇌ Diphosphate + Adenylated molybdopterin in the cytosol. ATP:molybdopterin adenylyltransferase (EC 2.7.7.75), encoded by PF0372.
- Molybdate + Adenylated molybdopterin ⇌ H2O + AMP + Molybdoenzyme molybdenum cofactor in the cytosol. adenylyl-molybdopterin:molybdate molybdate transferase (AMP-forming) (EC 2.10.1.1), encoded by PF0542 or PF1783.
- GTP + Molybdoenzyme molybdenum cofactor ⇌ Diphosphate + Guanylyl molybdenum cofactor in the cytosol. GTP:molybdenum cofactor guanylyltransferase (EC 2.7.7.77), encoded by PF0618.
- ATP + Proton (H+) + L-Threonine (Thr-L) + Bicarbonate ⇌ H2O + Diphosphate + L-Threonylcarbamoyladenylate in the cytosol. ATP:L-threonyl,bicarbonate adenylyltransferase (EC 2.7.7.87), encoded by PF0306.
- 2 Proton (H+) + 2 Reduced ferredoxin (2[4Fe-4S]) (Fdred) + Hydrogen sulfide + L-Aspartate 4-semialdehyde → H2O + 2 Oxidized ferredoxin (2[4Fe-4S]) (Fdox) + L-Homocysteine in the cytosol. L-aspartate semialdehyde sulfurtransferase (AsaST), encoded by PF0321 and PF0205. PMID 25938369, 25315403. "Constrained to Homocysteine-producing direction to remove loop producing H2S, this change is consistent with its biological function (pmid:25938369)"
- Coenzyme A (CoA) + Pyruvate (Pyr) + 2 Oxidized ferredoxin (2[4Fe-4S]) (Fdox) → CO2 + Acetyl-CoA (AcCoA) + 2 Proton (H+) + 2 Reduced ferredoxin (2[4Fe-4S]) (Fdred) in the cytosol. Pyruvate ferredoxin oxidoreductase (POR) (EC 1.2.7.1, 1.2.7.11), encoded by PF0971 and PF0967 and PF0966 and PF0965. PMID 8380721, 9585549.
- L-Aspartic acid (Asp-L) ⇌ Proton (H+) + L-Aspartate in the cytosol. asp_ionization, no gene assigned.
- L-Glutamic acid (Glu-L) ⇌ Proton (H+) + L-Glutamate in the cytosol. glu_ionization, no gene assigned.
- H2O + CO2 ⇌ Proton (H+) + Bicarbonate in the cytosol. none-enzymatic reaction of CO2 to HCO3-, no gene assigned.
- Ammonium ⇌ Ammonia + Proton (H+) in the cytosol. Ionization of NH4+, no gene assigned.
- Coenzyme A (CoA) + 2 Oxidized ferredoxin (2[4Fe-4S]) (Fdox) + 4-Methylthio-2-oxobutanoic acid ⇌ CO2 + 2 Proton (H+) + 2 Reduced ferredoxin (2[4Fe-4S]) (Fdred) + 3-(Methylthio)propanoyl-CoA in the cytosol. 4-methylthio-2-oxobutanoate:ferredoxin oxidoreductase (VOR) (EC 1.2.7.7), encoded by PF0970 and PF0969 and PF0968. PMID 24163338.
- ATP + Bicarbonate + Ammonium ⇌ H2O + ADP + Carbamoyl phosphate (Cbp) in the cytosol. ATP:carbamate phosphotransferase (EC 2.7.2.2), encoded by PF0676. "revised formula to use bicarbonate, matching KEGG annotation (was previously using CO2)"
- 3 H2O + GTP → Diphosphate + Formate (For) + 2,5-Diamino-6-(5-phospho-D-ribosylamino)pyrimidin-4(3H)-one in the cytosol. GTP 7,8-8,9-dihydrolase (diphosphate-forming) (EC 3.5.4.25), encoded by PF0064.
- D-Ribulose 5-phosphate (Ru5P) ⇌ Formate (For) + L-3,4-Dihydroxybutan-2-one 4-phosphate in the cytosol. D-ribulose 5-phosphate formate-lyase (L-3,4-dihydroxybutan-2-one 4-phosphate-forming) (EC 4.1.99.12), encoded by PF0064.
- GTP + Formate (For) → H2O + CO2 + dGTP in the cytosol. GTP:formate 2-oxidoreductase (EC 1.1.98.6), encoded by PF1971.
- ATP + Formate (For) → H2O + CO2 + dATP in the cytosol. ATP:formate 2-oxidoreductase (EC 1.1.98.6), encoded by PF1971.
- Formate (For) + UTP → H2O + CO2 + dUTP in the cytosol. UTP:formate 2-oxidoreductase (EC 1.1.98.6), encoded by PF1971.
- Formate (For) + CTP → H2O + CO2 + dCTP in the cytosol. CTP:formate 2-oxidoreductase (EC 1.1.98.6), encoded by PF1971.
- H2O + dCTP → Ammonia + dUTP in the cytosol. dCTP aminohydrolase (EC 3.5.4.13), encoded by PF1996.
- 5-Amino-6-(1-D-ribitylamino)uracil + L-3,4-Dihydroxybutan-2-one 4-phosphate → 2 H2O + Phosphate + 6,7-Dimethyl-8-(D-ribityl)lumazine in the cytosol. 5-amino-6-(D-ribitylamino)uracil butanedionetransferase (EC 2.5.1.78), encoded by PF0063.
- 2 6,7-Dimethyl-8-(D-ribityl)lumazine ⇌ Riboflavin + 5-Amino-6-(1-D-ribitylamino)uracil in the cytosol. 6,7-Dimethyl-8-(1-D-ribityl)lumazine:6,7-dimethyl-8-(1-D-ribityl)lumazine 2,3-butanediyltransferase (EC 2.5.1.9), encoded by PF0062.
- Oxaloacetate (Oaa) + GTP ⇌ CO2 + GDP + Phosphoenolpyruvate (PEP) in the cytosol. Archaeal GTP-dependent phosphoenolpyruvate carboxykinase (PCK) (EC 4.1.1.32), encoded by PF0289. PMID 15231795.
- L-Aspartic acid (Asp-L) ⇌ D-Aspartate in the cytosol. Aspartate racemase (AspR) (EC 5.1.1.13), encoded by PF1675 or PF0980. PMID 25963389.
- H2O + O2 + Sarcosine ⇌ Hydrogen peroxide + L-Glycine (Gly-L) + Formaldehyde (FA) in the cytosol. sarcosine:oxygen oxidoreductase (demethylating) (EC 1.5.3.1), encoded by PF1245.
- L-Glycine (Gly-L) + Lipoylprotein ⇌ CO2 + S-Aminomethyldihydrolipoylprotein in the cytosol. glycine:lipoylprotein oxidoreductase (decarboxylating and acceptor-aminomethylating) (EC 1.4.4.2), encoded by PF1999 and PF2000.
- H2O + N2-Acetyl-L-ornithine ⇌ Acetate + L-Ornithine (Orn) in the cytosol. N2-Acetyl-L-ornithine amidohydrolase (EC 3.5.1.14, 3.5.1.16), encoded by PF1185.
- H2O + N-Acetyl-L-citrulline ⇌ Acetate + L-Citrulline (Clt) in the cytosol. N-acetyl-L-citrulline amidohydrolase (EC 3.5.1.16), encoded by PF1185.
- Acetate [cytosol] ⇌ Acetate [extracellular space]. Non-enzymatic acetate transporter, no gene assigned. "based on the experimental measurement, acetate is one of the potential products during the fermentation."
- NAD + Hydrogen → NADH + Proton (H+) in the cytosol. Soluble hydrogenase II (SHII) (EC 1.12.1.2, 1.12.1.5), encoded by PF1332 and PF1331 and PF1330 and PF1329. PMID 26543406, 22557999, 28295726. "SHI and SHII utilize NADP(H) and NAD(H) as electron carriers, respectively, and while their functions have not been established, it is assumed that they can recycle some of the H2 produced by MBH under the appropriate growth conditions (pmid:26543406). So make SHI and SHII as bi-directional reaction."
- (R)-Methylmalonyl-CoA (RMmCoA) ⇌ Succinyl-CoA (SucCoA) in the cytosol. (R)-Methylmalonyl-CoA CoA-carbonylmutase (EC 5.4.99.2), encoded by PF1477 and PF1946.
- ATP + Glycerol → ADP + sn-Glycerol 3-phosphate in the cytosol. ATP:glycerol 3-phosphotransferase (EC 2.7.1.30), encoded by PF2004.
- Flavin adenine dinucleotide oxidized (FAD) + sn-Glycerol 3-phosphate ⇌ Dihydroxyacetone phosphate (DHAP) + Flavin adenine dinucleotide reduced (FADH2) in the cytosol. sn-Glycerol-3-phosphate:(acceptor) 2-oxidoreductase (EC 1.1.5.3), encoded by PF2005.
- Diphosphate + UMP ⇌ Uracil + 5-Phospho-alpha-D-ribose 1-diphosphate (PRPP) in the cytosol. UMP:diphosphate phospho-alpha-D-ribosyltransferase (EC 2.4.2.9), encoded by PF1241.
- Uracil [cytosol] ⇌ Uracil [extracellular space]. Non-enzymatic uracil transporter, no gene assigned. PMID 21317259. "based on the experimental measurement, when added uracil into the medium Pfu can use it"
- Diphosphate + 5-Amino-1-(5-Phospho-D-ribosyl)imidazole-4-carboxamide ⇌ 5-Phospho-alpha-D-ribose 1-diphosphate (PRPP) + 5-Amino-4-imidazolecarboxyamide in the cytosol. 1-(5-Phosphoribosyl)-5-amino-4-imidazolecarboxamide:pyrophosphate phosphoribosyltransferase (EC 2.4.2.7), encoded by PF1735.
- H2O + 1-Aminocyclopropane-1-carboxylate ⇌ Ammonia + 2-Oxobutanoate in the cytosol. 1-aminocyclopropane-1-carboxylate aminohydrolase (isomerizing) (EC 3.5.99.7), encoded by PF0010.
- Maleic acid ⇌ Fumarate in the cytosol. Maleate cis-trans-isomerase (EC 5.2.1.1), encoded by PF1344.
- ATP + Adenosine 5'-phosphosulfate → Sulfate + P1,P4-Bis(5'-adenosyl)tetraphosphate in the cytosol. APS:ATP adenylyltransferase (EC 2.7.7.53), encoded by PF0008.
- ATP + L-Homoserine → ADP + O-Phospho-L-homoserine in the cytosol. ATP:L-homoserine O-phosphotransferase (EC 2.7.1.39), encoded by PF1054.
- H2O + O-Phospho-L-homoserine → Phosphate + L-Threonine (Thr-L) in the cytosol. O-phospho-L-homoserine phosphate-lyase (EC 4.2.3.1), encoded by PF1639 or PF1180.
- ADP + Reduced thioredoxin → H2O + dADP + Oxidized thioredoxin in the cytosol. 2-Deoxyadenosine 5-diphosphate:oxidized-thioredoxin 2-oxidoreductase (EC 1.17.4.1), encoded by PF0440.
- UDP + Reduced thioredoxin → H2O + Oxidized thioredoxin + dUDP in the cytosol. 2-Deoxyuridine 5-diphosphate:oxidized-thioredoxin 2-oxidoreductase (EC 1.17.4.1), encoded by PF0440.
- GDP + Reduced thioredoxin → H2O + Oxidized thioredoxin + dGDP in the cytosol. 2-Deoxyguanosine 5-diphosphate:oxidized-thioredoxin 2-oxidoreductase (EC 1.17.4.1), encoded by PF0440.
- CDP + Reduced thioredoxin → H2O + Oxidized thioredoxin + dCDP in the cytosol. 2-Deoxycytidine diphosphate:oxidized-thioredoxin 2-oxidoreductase (EC 1.17.4.1), encoded by PF0440.
- H2O + 4 ADP-glucose → 4 ADP + Amylose(n=4) in the cytosol. ADP-glucose:1,4-alpha-D-glucan 4-alpha-D-glucosyltransferase (EC 2.4.1.21, 2.4.1.242), encoded by PF2044. "amylose here n=4"
- (R)-Methylmalonyl-CoA (RMmCoA) ⇌ (S)-Methylmalonyl-CoA (SMmCoA) in the cytosol. Methylmalonyl-CoA epimerase (EC 5.1.99.1), encoded by PF1948.
- H2O + 4-Nitrophenyl phosphate ⇌ Phosphate + 4-Nitrophenol in the cytosol. 4-nitrophenyl phosphate phosphohydrolase (EC 3.1.3.1, 3.1.3.2, 3.1.3.41), encoded by PF0432.
- 4-Aminobenzoate (4ABZ) + 6-Hydroxymethyl-7,8-dihydropterin (6-HMD) → H2O + 7,8-Dihydropteroate (DHP) in the cytosol. 2-amino-4-hydroxy-6-hydroxymethyl-7,8-dihydropteridine:4-aminobenzoate 2-amino-4-hydroxydihydropteridine-6-methenyltransferase (EC 2.5.1.15), encoded by PF1296.
- 4-Aminobenzoate (4ABZ) + 6-Hydroxymethyl-7,8-dihydropterin diphosphate (6-HMDP) → Diphosphate + 7,8-Dihydropteroate (DHP) in the cytosol. 2-amino-4-hydroxy-6-hydroxymethyl-7,8-dihydropteridine-diphosphate:4-aminobenzoate 2-amino-4-hydroxydihydropteridine-6-methenyltransferase (EC 2.5.1.15), encoded by PF1296.
- 2-Oxoglutarate (Akg) + L-Histidinol phosphate ⇌ L-Glutamic acid (Glu-L) + 3-(Imidazol-4-yl)-2-oxopropyl phosphate in the cytosol. 5-Amino-2-oxopentanoate:2-oxoglutarate aminotransferase (EC 2.6.1.9), encoded by PF0293 or PF1665.
- ADP + Phosphate + L-Glutamic acid (Glu-L) + Glutaminyl-tRNA ⇌ H2O + ATP + L-Glutamine (Gln-L) + L-glutaminyl-tRNA(gln) in the cytosol. Glu-tRNA(Gln):L-glutamine amido-ligase(ADP-forming) (EC 6.3.5.7), encoded by PF1462 and PF1461.
- alpha-D-Hexose 1-phosphate ⇌ alpha-D-Hexose 6-phosphate in the cytosol. alpha-D-Hexose 1-phosphate 1,6-phosphomutase (EC 5.4.2.2), encoded by PF0588.
- ATP + L-Asparagine (Asn-L) + tRNA(Asn) ⇌ Diphosphate + AMP + L-Asparaginyl-tRNA(Asn) in the cytosol. L-Asparagine:tRNA(Asn) ligase (AMP-forming) (EC 6.1.1.22), encoded by PF0155.
- ATP + L-Tryptophan (Trp-L) + tRNA(Trp) ⇌ Diphosphate + AMP + L-Tryptophanyl-tRNA(Trp) in the cytosol. L-Tryptophan -tRNA(Trp) ligase (AMP-forming) (EC 6.1.1.2), encoded by PF0241.
- S-Adenosyl-L-methionine (SAM) + Protein L-isoaspartate ⇌ S-Adenosyl-L-homocysteine + Protein L-isoaspartate methyl ester in the cytosol. S-Adenosyl-L-methionine:protein-L-isoaspartate O-methyltransferase (EC 2.1.1.77), encoded by PF1922.
- S-Adenosyl-L-methionine (SAM) + Protein glutamine ⇌ S-Adenosyl-L-homocysteine + Protein N5-methyl-L-glutamine in the cytosol. S-adenosyl-L-methionine:[protein]-L-glutamine (N5-glutamine)-methyltransferase (EC 2.1.1.297, 2.1.1.298), encoded by PF1673.
- 10-Formyltetrahydrofolate + N1-(5-Phospho-D-ribosyl)glycinamide (GAR) → 5,6,7,8-Tetrahydrofolate (THF) + N2-Formyl-N1-(5-phospho-D-ribosyl)glycinamide (FGAR) in the cytosol. 10-Formyltetrahydrofolate:5-phosphoribosylglycinamide formyltransferase (EC 2.1.2.2), encoded by PF0430.
- GTP + Adenosyl cobinamide phosphate ⇌ Diphosphate + Adenosine-GDP-cobinamide in the cytosol. GTP:adenosylcobinamide-phosphate guanylyltransferase (EC 2.7.7.62), encoded by PF0300.
- NADP + Hydrogen → NADPH + Proton (H+) in the cytosol. Soluble hydrogenase I (SHI) (EC 1.12.1.3, 1.12.1.5), encoded by PF0891 and PF0892 and PF0893 and PF0894. PMID 26543406, 22557999, 28295726. "SHI and SHII utilize NADP(H) and NAD(H) as electron carriers, respectively, and while their functions have not been established, it is assumed that they can recycle some of the H2 produced by MBH under the appropriate growth conditions (pmid:26543406). So make SHI and SHII as bi-directional reaction."
- Hydrogen sulfide + O-Phospho-L-serine (Pser) → Phosphate + L-Cysteine (Cys-L) in the cytosol. Cystein kinase (CysK), encoded by PF1858. PMID 27857065.
- D-Glucose + ADP-glucose → ADP + alpha,alpha-Trehalose in the cytosol. ADP-glucose:D-glucose 1-alpha-D-glucosyltransferase, Trehalose synthase (TreT) (EC 2.4.1.245), encoded by PF1742. PMID 15364950, 15737605.
- ATP + Dephospho-CoA ⇌ Adenine + 2'-(5-Triphosphoribosyl)-3'-dephospho-CoA in the cytosol. ATP:3-dephospho-CoA 5-triphospho-alpha-D-ribosyltransferase (EC 2.4.2.52), encoded by PF1721.
- 6-Carboxy-5,6,7,8-tetrahydropterin ⇌ Ammonia + 7-Carboxy-7-carbaguanine in the cytosol. 6-carboxy-5,6,7,8-tetrahydropterin ammonia-lyase (EC 4.3.99.3), encoded by PF1277.
- ATP + Ammonia + 7-Carboxy-7-carbaguanine ⇌ H2O + ADP + Phosphate + 7-Cyano-7-carbaguanine in the cytosol. 7-carboxy-7-carbaguanine:ammonia ligase (ADP-forming) (EC 6.3.4.20), encoded by PF0048.
- 6-Hydroxymethyl-7,8-dihydropterin diphosphate (6-HMDP) + 4-(B-D-ribofuranosyl)aminobenzene 5'-phosphate ⇌ Diphosphate + N-[(7,8-Dihydropterin-6-yl)methyl]-4-(beta-D-ribofuranosyl)aniline 5'-phosphate in the cytosol. (7,8-dihydropterin-6-yl)methyl diphosphate:4-(beta-D-ribofuranosyl)aniline 5-phosphate 6-hydroxymethyl-7,8-dihydropterintransferase (EC 2.5.1.105), encoded by PF2022.
- S-Adenosyl-L-methionine (SAM) + L-Histidine-[translation elongation factor 2] ⇌ 5-Methylthioadenosine + 2-(3-Carboxy-3-aminopropyl)-L-histidine in the cytosol. S-adenosyl-L-methionine:L-histidine-[translation elongation factor 2] 2-[(3S)-3-amino-3-carboxypropyl]transferase (EC 2.5.1.108), encoded by PF1063.
- Reduced FMN (FMNH2) + Dimethylallyl phosphate ⇌ Phosphate + Prenylated FMNH2 in the cytosol. dimethylallyl-phosphate:FMNH2 prenyltransferase (EC 2.5.1.129), encoded by PF0865.
- UDPglucose + D-Glucose → UDP + alpha,alpha-Trehalose in the cytosol. UDP-D-glucose:D-glucose 1-alpha-D-glucosyltransferase, Trehalose synthase (TreT) (EC 2.4.1.245), encoded by PF1742. PMID 15364950, 15737605.
- Indole-3-acetate [cytosol] → Indole-3-acetate [extracellular space]. Indole-3-acetate diffusion, no gene assigned. PMID 24423883.
- 2-Propanol [cytosol] ⇌ 2-Propanol [extracellular space]. Non-enzymatic 2-Propanol diffusion, no gene assigned. "2-Propanol is a predicted off product based on the presence of production pathway."
- 2-Methylpropanoate [cytosol] → 2-Methylpropanoate [extracellular space]. Isobutyrate/2-Methylpropanoate diffusion, no gene assigned. PMID 24423883.
- 2,3-Butanediol [cytosol] → 2,3-Butanediol [extracellular space]. 2,3-Butanediol diffusion, no gene assigned. PMID 16463078, 16391048.
- Phenylacetic acid [cytosol] → Phenylacetic acid [extracellular space]. Phenylacetic acid diffusion, no gene assigned. PMID 24423883.
- CO2 [cytosol] ⇌ CO2 [extracellular space]. Non-enzymatic CO2 transporter, no gene assigned. "based on the experimental measurement, CO2 is one of the potential products during the fermentation."
- Ethanol [cytosol] → Ethanol [extracellular space]. Non-enzymatic ethanol transporter, no gene assigned. "based on the experimental measurement, ethanol is one of the potential products during the fermentation."
- Hydrogen [cytosol] ⇌ Hydrogen [extracellular space]. Non-enzymatic H2 transporter, no gene assigned. PMID 21965560, 22557999. "based on the experimental measurement"
- H2O [cytosol] ⇌ H2O [extracellular space]. Non-enzymatic H2O transporter, no gene assigned.
- Hydrogen sulfide [cytosol] ⇌ Hydrogen sulfide [extracellular space]. Non-enzymatic H2S transporter, no gene assigned. PMID 21965560, 22557999. "based on the experimental measurement"
- Ammonia [cytosol] ⇌ Ammonia [extracellular space]. Non-enzymatic NH3 transporter, no gene assigned.
- Ammonium [cytosol] ⇌ Ammonium [extracellular space]. Non-enzymatic NH4 transporter, no gene assigned.
- Acetoin [cytosol] → Acetoin [extracellular space]. acetoin diffusion, no gene assigned. PMID 26721637.
- Isoamyl alcohol [cytosol] ⇌ Isoamyl alcohol [extracellular space]. Non-enzymatic Isoamyl Alcohol diffusion, no gene assigned. "based on the experimental measurement, iaa is one of the potential products of Pfu."
- Succinate [cytosol] → Succinate [extracellular space]. succinate diffusion, no gene assigned. "Added succinate diffusion reaction because WT Pfu model is able to produce succinate via forward TCA cycle."
- Salt solution → 180.99 H2O + 14.2002 Sulfate + 0.952286 Calcium + 4.42648 potassium + 27.4809 Magnesium + 516.667 Chloride + 479.101 Sodium + 4.67364 Ammonium in the extracellular space. 1X salt solution, Adams 2001, no gene assigned.
- Trace minerals solution → 0.004388 H2O + 0.000367 Zinc + 0.000252 Sulfate + 0.000176 Copper + 0.00021 Cobalt ion + 0.000252 potassium + 0.039422 Chloride + 0.000255 Ammonium + 0.000255 Molybdate + 0.000809 Boric acid + 0.01233 Ferric ion, (Fe3+) + 0.00021 Nickel(2+) + 0.000253 Manganese (2+) in the extracellular space. 1X trace minerals formulation, Adams 2001, no gene assigned. "Aluminum is missing because it is not in the model"
- Vitamin solution → 8.2e-05 Biotin + 0.000409 Nicotinamide + 0.000133 Riboflavin + 0.000296 Pyridoxine + 0.000188 Thiamine + 4.5e-05 Folate + 0.000365 4-Aminobenzoate (4ABZ) + 0.000228 Pantothenate + 3.7e-05 Vitamin B12 + 0.000242 (R)-Lipoate in the extracellular space. 1X vitamin solution, Lipscomb 2011, no gene assigned.
- Yeast extract → 0.275524 Phosphate + 0.462179 L-Glutamic acid (Glu-L) + 0.17318 L-Glycine (Gly-L) + 0.538762 L-Alanine (Ala-L) + 0.150492 L-Lysine (lys-L) + 0.127721 L-Aspartic acid (Asp-L) + 0.103998 Sulfate + 0.086107 L-Arginine (Arg-L) + 0.020528 L-Glutamine (Gln-L) + 0.152247 L-Serine (Ser-L) + 0.046913 L-Methionine (Met-L) + 0.004766 Calcium + 0.024483 L-Tryptophan (Trp-L) + 0.127127 L-Phenylalanine (Phe-L) + 0.027596 L-Tyrosine (Tyr-L) + 0.016507 L-Cysteine (Cys-L) + 0.213459 L-Leucine (Leu-L) + 0.038671 L-Histidine (His-L) + 0.078172 L-Proline (Pro-L) + 0.090828 L-Asparagine (Asn-L) + 0.204872 L-Valine (Val-L) + 0.109134 L-Threonine (Thr-L) + 1.51516 potassium + 0.022958 Magnesium + 0.137223 L-Isoleucine (Ile-L) + 0.036668 Chloride + 0.054111 Sodium + 0.001037 Ferrous ion (2+) in the extracellular space. 1g/L yeast extract formulation (Difco), no gene assigned.

Genes: PF0971, PF0967, PF0966, PF0965, PF0062, PF0008, PF0676, PF2044, PF1630, PF0064, PF0289, PF1675, PF0980, PF1245, PF1185, PF1332, PF1331, PF1330, PF1329, PF1477, PF1946, PF2004, PF2005, PF1241, PF0010, PF0144, PF1344, PF1492, PF1999, PF2000, PF1639, PF1180, PF1054, PF0440, PF1393, PF0477, PF1341, PF1996, PF1396, PF1948, PF0432, PF1296, PF0293, PF1665, PF1631, PF0588, PF0155, PF0241, PF1462, PF1461, PF1922, PF0430, PF1735, PF1269, PF0063, PF1972, PF1397, PF0300, PF0540, PF0970, PF0969, PF0968, PF0891, PF0892, PF0893, PF0894, PF1858, PF0285, PF1742, PF0090, PF0100, PF1721, PF0372, PF0542, PF1783, PF0048, PF1277, PF2022, PF1063, PF0306, PF1673, PF0865, PF1854, PF0618, PF1971, PF0321, PF0205